Pentose phosphate pathway in Hydrobacter penzbergensis
Subsystem of 1235997.0 (lanl/friendlyNets), a genome-scale metabolic model of Hydrobacter penzbergensis. It holds 16 reactions and 14 genes.
The model file names no subsystems; reactions are grouped by the subsystem or pathway that their identifiers have in BiGG, VMH, KEGG or MetaCyc, so a group may be only a fragment of its pathway.

1. beta-D-Glucose:NAD+ 1-oxoreductase (rxn01108_c0), EC 1.1.1.118, 1.1.1.47
   beta-D-Glucose + NAD ⇌ Gluconolactone + NADH + H+  (cytosol)
   Genes: SDW87577.1

2. beta-D-Glucose:NADP+ 1-oxoreductase (rxn01109_c0), EC 1.1.1.119, 1.1.1.47
   NADP + beta-D-Glucose ⇌ NADPH + H+ + Gluconolactone  (cytosol)
   Genes: SDW87577.1

3. ATP:D-ribose 5-phosphotransferase (rxn00772_c0), EC 2.7.1.15
   D-Ribose + ATP → ADP + H+ + ribose-5-phosphate  (cytosol)
   Genes: SDW81981.1 or SDX45457.1

4. D-ribose-5-phosphate aldose-ketose-isomerase (rxn00777_c0), EC 5.3.1.6
   ribose-5-phosphate ⇌ D-Ribulose5-phosphate  (cytosol)
   Genes: SDW58479.1

5. D-Ribulose-5-phosphate 3-epimerase (rxn01116_c0), EC 5.1.3.1
   D-Ribulose5-phosphate ⇌ D-Xylulose5-phosphate  (cytosol)
   Genes: SDW12484.1

6. Sedoheptulose-7-phosphate:D-glyceraldehyde-3-phosphate glycolaldehyde transferase (rxn01200_c0), EC 2.2.1.1
   Glyceraldehyde3-phosphate + Sedoheptulose7-phosphate ⇌ ribose-5-phosphate + D-Xylulose5-phosphate  (cytosol)
   Genes: SDW36635.1 or SDW69796.1

7. ATP:D-ribose-5-phosphate diphosphotransferase (rxn00770_c0), EC 2.7.6.1
   ATP + ribose-5-phosphate ⇌ AMP + H+ + PRPP  (cytosol)
   Genes: SDW82249.1

8. D-arabino-hex-3-ulose-6-phosphate formaldehyde-lyase (D-ribulose-5-phosphate-forming) (rxn03643_c0), EC 4.1.2.43
   Formaldehyde + D-Ribulose5-phosphate → D-arabino-6-Phospho-hex-3-ulose  (cytosol)

9. D-arabino-hex-3-ulose-6-phosphate isomerase (rxn16622_c0), EC 5.3.1.27
   D-arabino-6-Phospho-hex-3-ulose → 6-O-phosphonato-beta-D-fructofuranose  (cytosol)

10. ATP:2-dehydro-3-deoxy-D-gluconate 6-phosphotransferase (rxn01123_c0), EC 2.7.1.178, 2.7.1.45
   2-keto-3-deoxygluconate + ATP → ADP + H+ + 2-Keto-3-deoxy-6-phosphogluconate  (cytosol)
   Genes: SDW38125.1

11. 2-dehydro-3-deoxy-D-gluconate-6-phosphate D-glyceraldehyde-3-phosphate-lyase (rxn03884_c0), EC 4.1.2.-, 4.1.2.14
   2-Keto-3-deoxy-6-phosphogluconate ⇌ Pyruvate + Glyceraldehyde3-phosphate  (cytosol)
   Genes: SDW38088.1

12. sedoheptulose-7-phosphate:D-glyceraldehyde-3-phosphate glyceronetransferase (rxn01333_c0), EC 2.2.1.2
   Glyceraldehyde3-phosphate + Sedoheptulose7-phosphate ⇌ D-fructose-6-phosphate + D-Erythrose4-phosphate  (cytosol)
   Genes: SDW19138.1

13. 2-deoxy-D-ribose-5-phosphate acetaldehyde-lyase (D-glyceraldehyde-3-phosphate-forming) (rxn00784_c0), EC 4.1.2.4
   deoxyribose-5-phosphate ⇌ Acetaldehyde + Glyceraldehyde3-phosphate  (cytosol)
   Genes: SDW81244.1

14. 6-Phospho-D-glucono-1,5-lactone lactonohydrolase (rxn01476_c0), EC 3.1.1.31
   6-phospho-D-glucono-1-5-lactone + H2O → H+ + 6-Phospho-D-gluconate  (cytosol)
   Genes: SDX64918.1

15. 6-Phospho-D-gluconate:NADP+ 2-oxidoreductase (decarboxylating) (rxn01115_c0), EC 1.1.1.351, 1.1.1.44
   NADP + 6-Phospho-D-gluconate → NADPH + CO2 + D-Ribulose5-phosphate  (cytosol)
   Genes: SDW82053.1

16. Deoxyribokinase (rxn01987_c0), EC 2.7.1.15
   ADP + H+ + deoxyribose-5-phosphate ⇌ Thyminose + ATP  (cytosol)
   Genes: SDW81981.1 or SDX45457.1